AGORA2 Staphylococcus aureus M1394: Heme synthesis
Organism: Staphylococcus aureus M1394
10 reactions and 10 genes.

1. glutamate-1-semialdehyde aminotransferase (G1SAT), EC 5.4.3.8
   L-Glutamate 1-semialdehyde <-> 5-Amino-4-oxopentanoate  (cytosol)
   Genes: U93_RS16170 or U93_RS17295

2. Porphobilinogen Synthase (PPBNGS), EC 4.2.1.24
   2 5-Amino-4-oxopentanoate -> 2 H2O + H+ + Porphobilinogen  (cytosol)
   Genes: U93_RS16175

3. Hydroxymethylbilane Synthase (HMBS), EC 2.5.1.61, 4.3.1.8
   H2O + 4 Porphobilinogen -> Hydroxymethylbilane + 4 Ammonium  (cytosol)
   Genes: U93_RS16185

4. Uroporphyrinogen-Iii Synthase (UPP3S), EC 4.2.1.75
   Hydroxymethylbilane -> H2O + Uroporphyrinogen III  (cytosol)
   Genes: U93_RS16180

5. Uroporphyrinogen Decarboxylase (Uroporphyrinogen Iii) (UPPDC1), EC 4.1.1.37
   4 H+ + Uroporphyrinogen III -> 4 CO2 + Coproporphyrinogen III  (cytosol)
   Genes: U93_RS17010

6. Coproporphyrinogen Oxidase (O2 Required) (CPPPGO), EC 1.3.3.3
   Coproporphyrinogen III + 2 H+ + O2 -> 2 CO2 + 2 H2O + Protoporphyrinogen IX  (cytosol)
   Genes: U93_RS15770

7. protoporphyrin hydrolase (PPPH), EC 1.3.3.4
   3 O2 + 2 Protoporphyrinogen IX -> 6 H2O + 2 Protoporphyrin  (cytosol)
   Genes: U93_RS17000

8. Ferrochelatase, Cytosol (FCLTc)
   Fe2+ + Protoporphyrin -> 2 H+ + Protoheme  (cytosol)
   Genes: U93_RS17005

9. Heme O synthase (HEMEOS), EC 2.5.1.-
   Farnesyl diphosphate + H2O + Protoheme -> Heme O + Diphosphate  (cytosol)
   Genes: U93_RS13475

10. uroporphyrinogen decarboxylase (uroporphyrinogen I) (UPPDC2b), EC 4.1.1.37
   UroporphyrinogenI + 4 H+ -> 4 CO2 + Coproporphyrinogen I  (cytosol)
   Genes: U93_RS17010